Organism: Escherichia coli
Category: Metabolic

Summary:
Phospholipids are membrane components in E. coli. The major phospholipids of E. coli are phosphatidylethanolamine, phosphatidylglycerol and cardiolipin. All phospholipids contain sn-glycerol-3-phosphate esterified with fatty acids at the sn-1 and sn-2 positions. The reaction starts from a glycerone phosphate (dihydroxyacetone phosphate) produced in glycolysis. The glycerone phosphate is transformed to a sn-glycerol 3-phosphate (glycerol 3 phosphate) by NADPH driven glycerol-3-phosphate dehydrogenase. Sn-glycerol 3-phosphate is transformed to a 1-acyl-sn-glycerol 3-phosphate(1-oleyl-2-lyso-phosphatidate , 1-palmitoylglycerol 3-phosphate , 1-stearoyl-sn-glycerol 3-phosphate). This can be achieve by a sn-glycerol-3-phosphate 1-0-acyltransferase that interacts either with a long-chain acyl-CoA or with an acyl-[acp]. The 1-acyl-sn-glycerol 3-phosphate is transformed into a 1,2-diacyl-sn-glycerol 3-phosphate through a 1-acylglycerol-3-phosphate O-acyltransferase. This compound is then converted into a CPD-diacylglycerol through a CTP (phosphatidate cytididyltransferase. CPD-diacylglycerol can be transformed either to a L-1-phosphatidylserine or a L-1-phosphatidylglycerol-phosphate through a phosphatidylserine synthase or a phosphatidylglycerophosphate synthase respectively. The L-1-phosphatidylserine transforms into L-1-phosphatidylethanolamine through a phosphatidylserine decarboxylase, o the other hand L-1-phosphatidylglycerol-phosphate gets transformed into a L-1-phosphatidyl-glycerol through a phosphatidylglycerophosphatase. These 2 products combines produce a cardiolipin and a ethanolamine. The L-1 phosphatidyl-glycerol can also interact with cardiolipin synthase resulting in a glycerol and a cardiolipin.

Reactions among these elements:
1. L-Serine + CDP-DG(20:1(11Z)/22:0) => Cytidine monophosphate + PS(20:1(11Z)/22:0); catalysed by CDP-diacylglycerol--serine O-phosphatidyltransferase
2. Dihydroxyacetone phosphate + Hydrogen Ion + NADPH => NADP + Glycerol 3-phosphate; catalysed by glycerol-3-phosphate dehydrogenase (aerobic) (gpsA)
3. CDP-DG(20:1(11Z)/22:0) + Glycerol 3-phosphate => PGP(20:1(11Z)/22:0) + Cytidine monophosphate; catalysed by CDP-diacylglycerol--glycerol-3-phosphate 3-phosphatidyltransferase

Proteins:
Glycerol-3-phosphate dehydrogenase [NAD(P)+] (gpsA, P0A6S7); Glycerol-3-phosphate acyltransferase (plsB, P0A7A7); 1-acyl-sn-glycerol-3-phosphate acyltransferase (plsC, P26647); Phosphatidate cytidylyltransferase (cdsA, P0ABG1); CDP-diacylglycerol--serine O-phosphatidyltransferase (pssA, P23830); Phosphatidylserine decarboxylase proenzyme (psd, P0A8K1); CDP-diacylglycerol--glycerol-3-phosphate 3-phosphatidyltransferase (pgsA, P0ABF8); Phosphatidylglycerophosphatase B (pgpB, P0A924); Phosphatidylglycerophosphatase A (pgpA, P18200); Cardiolipin synthase C (clsC, P75919)

Metabolites:
Carbon dioxide; CDP-DG(20:1(11Z)/22:0); Coenzyme A; Cytidine monophosphate; Cytidine triphosphate; DG(20:1(11Z)/22:0/0:0); Dihydroxyacetone phosphate; Docosanoyl-CoA; Ethanolamine; Glycerol 3-phosphate; Hydrogen Ion; L-Serine; LysoPA(20:1(11Z)/0:0); NADP; NADPH; PE(20:1(11Z)/22:0); PG(20:1(11Z)/22:0); PGP(20:1(11Z)/22:0); Phosphate; PS(20:1(11Z)/22:0); Pyrophosphate; Water

References:
PMID 26443744

Pathway: Phospholipid Biosynthesis CL(20:1(11Z)/22:0/20:1(11Z)/22:0) (PW755303)